Riboflavin metabolism in an organism or community that the file does not name
Subsystem of JCP8151B.KEGGprot (emmamglass/reconstructor), a genome-scale metabolic model of an organism or community that the file does not name. It holds 5 reactions and 4 genes.
The model file names no subsystems; reactions are grouped by the subsystem or pathway that their identifiers have in BiGG, VMH, KEGG or MetaCyc, so a group may be only a fragment of its pathway.
Gene identifiers with a prefix, such as clt:CM240_0372, appear to be sequence matches in KEGG and can belong to other species.

1. 5-amino-6-(5-phosphoribitylamino)uracil phosphatase (rxn31834_c), EC 3.1.3.-, 3.1.3.104
   5-Amino-6--5-phosphoribitylaminouracil + H2O -> 4--1-D-Ribitylamino-5-aminouracil + Phosphate  (cytosol)
   Genes: clt:CM240_0372

2. Fad Pyrophosphatase (rxn33436_c), EC 3.6.1.18, 3.6.1.9
   H2O + FAD -> AMP + FMN + 2 H+  (cytosol)

3. ATP:riboflavin 5'-phosphotransferase (rxn32424_c), EC 2.7.1.26
   Riboflavin + ATP <-> FMN + ADP  (cytosol)
   Genes: pra:PALO_10240 or sbr:SY1_23010 or gvg:HMPREF0421_20346

4. Fmn Hydrolase (rxn38689_c), EC 3.1.3.-, 3.1.3.102, 3.1.3.2
   H2O + FMN -> Phosphate + H+ + Riboflavin  (cytosol)
   Genes: pra:PALO_10240

5. ATP:FMN adenylyltransferase (rxn33129_c), EC 2.7.7.2
   ATP + FMN -> FAD + PPi  (cytosol)
   Genes: sbr:SY1_23010 or gvg:HMPREF0421_20346

Genes: clt:CM240_0372, pra:PALO_10240, sbr:SY1_23010, gvg:HMPREF0421_20346